Organism: Saccharomyces cerevisiae S288C
Source: YMDB

## Proteins
Probable 1-acyl-sn-glycerol-3-phosphate acyltransferase (SLC1, YDL052C, P33333); Glycerol-3-phosphate O-acyltransferase 1 (GPT1, YBL011W, P32784); Glycerol-3-phosphate O-acyltransferase 2 (GPT2, YKR067W, P36148); Lysophospholipid acyltransferase (ALE1, YOR175C, Q08548); CDP-diacylglycerol--glycerol-3-phosphate 3-phosphatidyltransferase (PGS1, YCL004W, P25578); Phosphatidate cytidylyltransferase (CDS1, YBR029C, P38221); Cardiolipin synthase (CRD1, YDL142C, Q07560); Lipase 5 (TGL5, YOR081C, Q12043); Lipase 4 (TGL4, YKR089C, P36165); Phosphatidylglycerophosphatase GEP4, mitochondrial (GEP4, YHR100C, P38812); Taz1p (N1NWI7); Cld1p (N1P9W4); Mitochondrial distribution and morphology protein 35 (MDM35, YKL053C-A, O60200); Mitochondrial distribution and morphology protein 10 (MDM10, YAL010C, P18409); Maintenance of mitochondrial morphology protein 1 (MMM1, YLL006W, P41800); Mitochondrial distribution and morphology protein 34 (MDM34, YGL219C, P53083); Phosphatidate cytidylyltransferase, mitochondrial (TAM41, YGR046W, P53230); Protein UPS1, mitochondrial (UPS1, YLR193C, Q05776); Lysophosphatidic acid:oleoyl-CoA acyltransferase 1 (LOA1, YPR139C, Q06508); Mitochondrial distribution and morphology protein 12 (MDM12, YOL009C, Q92328)

## Metabolites
Coenzyme A; Glycerol 3-phosphate; Pyrophosphate; LPA(16:0/0:0); Cytidine triphosphate; Palmityl-CoA; Dihydroxyacetone phosphate; Cytidine monophosphate; NADPH; NADP; hexadec-2-enoyl-CoA; palmitoyl-CoA; hydron; water; phosphate; PA(16:0/16:1(9Z)); CL(12:0/14:1(9Z)/15:1(9Z)/27:0); 1-MLCL(0:0/16:0/16:0/16:0); 2-MLCL(16:0/16:0/16:0/0:0); CDP-DG(12:0/14:1(9Z)); CDP-DG(15:1(9Z)/27:0); PA(12:0/14:1(9Z)); PGP(16:0/16:0); PG(16:0/16:0); Glycerone phosphate

## Reactions of these enzymes among the pathway's metabolites
1. PA(12:0/14:1(9Z)) + Hydrogen Ion + Cytidine triphosphate => Pyrophosphate + CDP-DG(12:0/14:1(9Z)); enzyme: Phosphatidate cytidylyltransferase (CDS1), Phosphatidate cytidylyltransferase, mitochondrial (TAM41)
2. CDP-DG(12:0/14:1(9Z)) + Glycerol 3-phosphate => PGP(16:0/16:0) + Hydrogen Ion + Cytidine monophosphate; enzyme: CDP-diacylglycerol--glycerol-3-phosphate 3-phosphatidyltransferase (PGS1)
3. PGP(16:0/16:0) + water => phosphate + PG(16:0/16:0); enzyme: Phosphatidylglycerophosphatase GEP4, mitochondrial (GEP4)
4. PG(16:0/16:0) + CDP-DG(15:1(9Z)/27:0) => Cytidine monophosphate + Hydrogen Ion + CL(12:0/14:1(9Z)/15:1(9Z)/27:0); enzyme: Cardiolipin synthase (CRD1)
5. CL(12:0/14:1(9Z)/15:1(9Z)/27:0) => 1-MLCL(0:0/16:0/16:0/16:0); enzyme: Cld1p (N1P9W4)
6. 2-MLCL(16:0/16:0/16:0/0:0) => CL(12:0/14:1(9Z)/15:1(9Z)/27:0); enzyme: Taz1p (N1NWI7)

Pathway: Cardiolipin Biosynthesis CL(12:0/14:1(9Z)/15:1(9Z)/27:0) (PW006635)